Model Exported from COBRA Toolbox (hongzhonglu/yeast_GEM_multi_omics_analysis): Ubiquinone and other terpenoid-quinone biosynthesis
Organism: Saccharomyces cerevisiae S288C
3 reactions.

1. 4-hydroxybenzoate formation (r_0070)
   4-hydroxybenzoyl-CoA + H2O -> 4-hydroxybenzoate + CoA + H+  (cytoplasm)

2. geranylgeranyltranstransferase (r_0461)
   geranylgeranyl diphosphate + isopentenyl diphosphate -> diphosphate + pentaprenyl diphosphate  (cytoplasm)

3. chorismate pyruvate lyase (r_1685)
   chorismate -> 4-hydroxybenzoate + pyruvate  (cytoplasm)